Organism: Homo sapiens
Category: Metabolite Pathway / Metabolic

Description
A triglyceride (TG, triacylglycerol, TAG, or triacylglyceride) is an ester derived from glycerol and three fatty acids. Triglycerides are the main constituents of body fat in humans and other animals, as well as vegetable fat. They are also present in the blood to enable the bidirectional transference of adipose fat and blood glucose from the liver, and are a major component of human skin oils. (Wikipedia) De novo biosynthesis of triglycerides is also known as the phosphatidic acid pathway, and it is mainly associated with the liver and adipose tissue. All membrane-localized enzymes are coloured dark green in the image. First, dihydroxyacetone phosphate (or glycerone phosphate) from glycolysis is used by the cytosolic enzyme glycerol-3-phosphate dehydrogenase [NAD(+)] to synthesize sn-glycerol 3-phosphate. Second, the mitochondrial outer membrane enzyme glycerol-3-phosphate acyltransferase esterifies an acyl-group to the sn-1 position of sn-glycerol 3-phosphate to form 1-acyl-sn-glycerol 3-phosphate (lysophosphatidic acid or LPA). The next three steps are localized to the endoplasmic reticulum membrane. The enzyme 1-acyl-sn-glycerol-3-phosphate acyltransferase converts LPA into phosphatidic acid (1,2-diacyl-sn-glycerol 3-phosphate) by esterifying an acyl-group to the sn-2 position of the glycerol backbone. Next, magnesium-dependent phosphatidate phosphatase catalyzes the conversion of phosphatidic acid into diacylglycerol. Last, the enzyme diacylglycerol O-acyltransferase synthesizes triacylglycerol from diacylglycerol and a fatty acyl-CoA.

Proteins
Glycerol-3-phosphate acyltransferase 1, mitochondrial (GPAM, Q9HCL2); Glycerol-3-phosphate dehydrogenase [NAD(+)], cytoplasmic (GPD1, P21695); 1-acyl-sn-glycerol-3-phosphate acyltransferase alpha (AGPAT1, Q99943); Diacylglycerol O-acyltransferase 1 (DGAT1, O75907); Phosphatidate phosphatase LPIN1 (LPIN1, Q14693)

Metabolites
Coenzyme A; DG(18:1(9Z)/15:0/0:0); Dihydroxyacetone phosphate; Eicosapentaenoyl-CoA; Glycerol 3-phosphate; Hydrogen Ion; LPA(18:1(9Z)/0:0); NAD; NADH; Oleoyl-CoA; PA(18:1(9Z)/15:0); Pentadecanoyl-CoA; Phosphate; TG(18:1(9Z)/15:0/20:5(5Z,8Z,11Z,14Z,17Z)); Water

Reactions
1. NADH + Dihydroxyacetone phosphate + Hydrogen Ion => NAD + Glycerol 3-phosphate; catalyst: Glycerol-3-phosphate dehydrogenase [NAD(+)], cytoplasmic (GPD1)
2. Oleoyl-CoA + Glycerol 3-phosphate => Coenzyme A + LPA(18:1(9Z)/0:0); catalyst: Glycerol-3-phosphate acyltransferase 1, mitochondrial (GPAM)
3. LPA(18:1(9Z)/0:0) + Pentadecanoyl-CoA => Coenzyme A + PA(18:1(9Z)/15:0); catalyst: 1-acyl-sn-glycerol-3-phosphate acyltransferase alpha (AGPAT1)
4. PA(18:1(9Z)/15:0) + Water => DG(18:1(9Z)/15:0/0:0) + Phosphate; catalyst: Phosphatidate phosphatase LPIN1 (LPIN1)
5. Eicosapentaenoyl-CoA + DG(18:1(9Z)/15:0/0:0) => Coenzyme A + TG(18:1(9Z)/15:0/20:5(5Z,8Z,11Z,14Z,17Z)); catalyst: Diacylglycerol O-acyltransferase 1 (DGAT1)

Linked pathways
Glycolysis via Dihydroxyacetone phosphate

References
PMID 18238778, PMID 21873652, PMID 16214399, PMID 8944226, PMID 24549054, PMID 7772607, PMID 14702039, PMID 17974005

Pathway: De Novo Triacylglycerol Biosynthesis TG(18:1(9Z)/15:0/20:5(5Z,8Z,11Z,14Z,17Z)) (SMP0022165, PW023040)